LPL_RA11 (Devlin-Moyer/macaw): biotin-carboxyl carrier protein assembly
Organism: Lactiplantibacillus plantarum WCFS1
3 reactions and 7 genes.

reaction | equation | compartment | EC | gene rule | PMID
BIOTINLIG-RXN: biotin-[acetyl-CoA-carboxylase] ligase;biotin--[acetyl-CoA carboxylase] synthetase | ATP + 3-methylcrotonoyl-CoA-carboxylase-lysine + biotin => AMP + BCCP-biotin-L-lysine + diphosphate + H+ | system | 6.3.4.15 | lp_0337 or lp_0854 | -
RXN0-5055: acetyl/propionyl-coa carboxylase alpha chain;acetyl-CoA carboxylase;acetyl CoA carboxytransferase;acetyl-CoA carboxyltransferase;Biotin carboxylase;acetyl-CoA carboxytransferase | acetyl-CoA + a [BCCP dimer]-N6-carboxybiotinyl-L-lysine => malonyl-CoA + a [BCCP dimer]-N6-biotinyl-L-lysine | system | - | lp_0591 or lp_0592 or lp_1679 or lp_1680 | -
BIOTIN-CARBOXYL-RXN: biotin carboxylase;Biotin carboxylase | ATP + hydrogencarbonate + a [BCCP dimer]-N6-biotinyl-L-lysine => ADP + H+ + phosphate + a [BCCP dimer]-N6-carboxybiotinyl-L-lysine | system | 6.3.4.14 | lp_1678 | -

Genes: lp_0337, lp_0854, lp_0591, lp_0592, lp_1679, lp_1680, lp_1678